# Cardiolipin Biosynthesis CL(8:0/14:0/17:0/24:0) (SMP0308938)

Organism: Mus musculus
Category: Metabolite Pathway / Metabolic

## Description
Cardiolipin (CL) is an important component of the inner mitochondrial membrane where it constitutes about 20% of the total lipid composition. It is essential for the optimal function of numerous enzymes that are involved in mitochondrial energy metabolism (Wikipedia). Cardiolipin biosynthesis occurs mainly in the mitochondria, but there also exists an alternative synthesis route for CDP-diacylglycerol that takes place in the endoplasmic reticulum. This second route may supplement this pathway. All membrane-localized enzymes are coloured dark green in the image. First, dihydroxyacetone phosphate (or glycerone phosphate) from glycolysis is used by the cytosolic enzyme glycerol-3-phosphate dehydrogenase [NAD(+)] to synthesize sn-glycerol 3-phosphate. Second, the mitochondrial outer membrane enzyme glycerol-3-phosphate acyltransferase esterifies an acyl-group to the sn-1 position of sn-glycerol 3-phosphate to form 1-acyl-sn-glycerol 3-phosphate (lysophosphatidic acid or LPA). Third, the enzyme 1-acyl-sn-glycerol-3-phosphate acyltransferase converts LPA into phosphatidic acid (PA or 1,2-diacyl-sn-glycerol 3-phosphate) by esterifying an acyl-group to the sn-2 position of the glycerol backbone. PA is then transferred to the inner mitochondrial membrane to continue cardiolipin synthesis. Fourth, magnesium-dependent phosphatidate cytidylyltransferase catalyzes the conversion of PA into CDP-diacylglycerol. Fifth, CDP-diacylglycerol--glycerol-3-phosphate 3-phosphatidyltransferase synthesizes phosphatidylglycerophosphate (PGP). Sixth, phosphatidylglycerophosphatase and protein-tyrosine phosphatase dephosphorylates PGP to form phosphatidylglycerol (PG). Last, cardiolipin synthase catalyzes the synthesis of cardiolipin by transferring a phosphatidyl group from a second CDP-diacylglycerol to PG. It requires a divalent metal cation cofactor.

## References
PMID 3027100, PMID 3755721, PMID 3015943, PMID 1721057, PMID 16682971, PMID 16141072